Naphthalene degradation in Staphylococcus aureus A9635
Subsystem of AGORA2 Staphylococcus aureus A9635, a genome-scale metabolic model of Staphylococcus aureus A9635, version 2.01. It holds 3 reactions and 1 gene.

- 4-Hydroxymethylsalicylate + 2 H+ + NADH + O2 -> 4-Hydroxymethylcatechol + CO2 + H2O + NAD+ in the cytosol. salicylate,NADH:oxygen oxidoreductase (EC 1.14.13.1), encoded by SALG_RS06870.
- 2 H+ + m-Cresotic acid + NADH + O2 -> 4-Methylcatechol + CO2 + H2O + NAD+ in the cytosol. salicylate,NADH:oxygen oxidoreductase (EC 1.14.13.1), encoded by SALG_RS06870.
- 3-Methylsalicylate + 2 H+ + NADH + O2 -> 3-Methylcatechol + CO2 + H2O + NAD+ in the cytosol. salicylate,NADH:oxygen oxidoreductase (EC 1.14.13.1), encoded by SALG_RS06870.